AGORA2 Staphylococcus epidermidis 14 1 R1 SE: O-glycan degradation
Organism: Staphylococcus epidermidis 14 1 R1 SE
4 reactions and 1 gene.

reaction | equation | compartment | EC | gene rule | PMID
GD1b synthase | CMP-N-acetyl-beta-neuraminate(2-) + ganglioside GM1 ⇌ CMP + GD1b + H+ | cytosol | - | HMPREF9956_RS03225 | -
GD2 synthase | N-Acetyl-D-galactosaminyl-1,4-beta-N-acetylneuraminyl-2,3-alpha-D- galactosyl-1,4-beta-D-glucosylceramide + CMP-N-acetyl-beta-neuraminate(2-) ⇌ CMP + GD2 + H+ | cytosol | - | HMPREF9956_RS03225 | -
GQ1 synthase | CMP-N-acetyl-beta-neuraminate(2-) + GT1a ⇌ CMP + GQ1 + H+ | cytosol | - | HMPREF9956_RS03225 | -
GT1b synthase | CMP-N-acetyl-beta-neuraminate(2-) + N-acetylneuraminosyl-D-galactosyl-N-acetyl-D-galactosaminyl-(N-acetylneuraminosyl)-D-galactosyl-D-glucosylceramide dianion ⇌ CMP + GT1b + H+ | cytosol | - | HMPREF9956_RS03225 | -